One subsystem of AGORA2 Streptococcus parasanguinis ATCC 15912, a genome-scale metabolic model of Streptococcus parasanguinis ATCC 15912, version 2.01: 136 reactions and 112 genes.

reaction | equation | compartment | EC | gene rule | PMID
Demand for ATP, Cytosolic | ATP + H2O => ADP + H+ + phosphate | cytosol | - | - | -
DNA replication | => DNA replication | cytosol | - | (parE or gyrB or HMPREF0833_RS04175 or gyrB) and (dnaG or dnaG) and holA and dnaA and unknown gene and (gyrA or gyrA) and smc and parE and HMPREF0833_RS00505 and (topA or topA) and pcrA and HMPREF0833_RS01285 and parC and HMPREF0833_RS05060 and (HMPREF0833_RS05585 or HMPREF0833_RS08390 or HMPREF0833_RS05585) and (scpB or scpB) and dnaN and dnaX and dnaI and ligA and HMPREF0833_RS04725 and unknown gene and HMPREF0833_RS10090 | -
Protein biosynthesis | => Protein biosynthesis | cytosol | - | rpsC and rpsU and rpsE and hisS and rpsG and argS and rpsL and tyrS and HMPREF0833_RS07895 and rplQ and pheT and glyS and alaS and HMPREF0833_RS00155 and rpsI and (aspS or HMPREF0833_RS04070) and rplN and ileS and rpmC and rpsT and rplJ and rplI and rplE and gatA and rpsK and rpsS and rplB and rpsP and HMPREF0833_RS07950 and rpsR and rplX and serS and rplO and rplA and rplM and rpsB and rpmH and rpsD and asnS and (fmt or fmt) and rpsO and rplP and cysS and rpmB and rpsJ and rplR and gatC and rpsH and rplV and rpmA and rplC and rpmD and rplF and rpsM and pheS and (gltX or HMPREF0833_RS08020) and metG and unknown gene and glyQ and thrS and (HMPREF0833_RS02845 or trpS) and rpmF and rpmG and lysS and rpsQ and rplU and rpsF and HMPREF0833_RS01940 and unknown gene and (tilS or tilS) and rplD and rplS and leuS and rplT and gatB and rplL and rpmI | -
RNA transcription | => RNA transcription | cytosol | - | nusA and rpoC and rpoB and HMPREF0833_RS08010 and (rnpA or rnpA) and (rpoD or rpoD) and (rnc or rnc) and trmD and vicK and HMPREF0833_RS02960 and yycF and unknown genes | -
Boundary reactions, cytosol, leaves the system: 4-Hydroxy-benzyl alcohol; 5-deoxyribose; Hydroquinone; Sodium; teichuronic acid (GlcA + GalNac, 45 repeating unit).
Boundary reactions, cytosol, both ways: 4,5-dihydroxy-2,3-pentanedione; Produced biomass; Peptidoglycan polymer (n-1 subunits).
Boundary reactions, extracellular space, both ways: 1,2-Diacyl-sn-glycerol (dioctadecanoyl, n-C18:0); meso-2,6-Diaminoheptanedioate; 7-Aminoclonazepam; chenodeoxycholate; Acetate; Acetaldehyde; N-acetyl-D-glucosamine; L-alanyl-L-aspartate; L-alanyl-L-glutamine; L-alanyl-L-glutamate; L-alanylglycine; L-alanyl-L-histidine; L-alanyl-L-leucine; L-alanyl-L-threonine; 7-Amino Nitrozepam; L-arabinose; Arbutin; L-arginine; Biotin; calcium(2+); Cadmium; cellobiose; L-cysteinylglycine; Chloramphenicol; Cholate; Chloride; Carbon dioxide; Co2+; Cu2+; L-cysteine; Clonazepam; deoxycholic acid; Gemcitabine; 2,2-Difluorodeoxyuridine; glycochenodeoxycholate; Diacetyl; Ethanol; Fe2+; Fe3+; Folate; Formate; D-Fructose; D-Galactose; galactitol; D-Glucosamine; glycolaldehyde; glycocholate; D-glucose; L-glutamine; Glycine; Glycyl-L-asparagine; Glycyl-L-aspartate; glycine betaine; Gly-Cys; Glycyl-L-glutamine; Glycyl-L-glutamate; Glycylleucine; Glycyl-L-methionine; Glycylphenylalanine; Glycylproline; Glycyl-L-tyrosine; proton; Water; Hg2+; L-histidine; L-isoleucine; potassium; L-lactate; Lactulose; Lactose; L-leucine; L-lysine; Maltose; Maltohexaose; maltotriose; D-Mannose; mannotriose (beta-1,4); D-Methionine; L-methionine; L-methionyl-L-alanine; L-methionine-R-sulfoxide; L-Methionine Sulfoxide; magnesium; Mn2+; D-Mannitol; Menaquinone 7; Sodium; Nitrosochloramphenicol; Ammonium; NMN; Nitrazepam, Benzalin, Neozepam; O2; Ornithine; Lead; Protoheme; hydrogenphosphate; (R)-Pantothenate; L-proline; Putrescine; Pyridoxine; Ubiquinone-8; Riboflavin; Salicin; D-glucitol; L-serine; Siroheme; sulfate; Spermidine; Stachyose; Succinate; Sucrose; Taurine; taurocholate; taurochenodeoxycholate; Taurodeoxycholic acid; Thiamin; trimethylamine; Trimethylamine N-oxide; Trehalose; uracil; Urea; L-valine; Xanthine; Zinc.

Subsystem: Exchange/demand reaction